29380.14 (emmamglass/ProbioticsAndWomensHealth): Drug metabolism - other enzymes
Organism: Staphylococcus caprae
10 reactions and 10 genes.
The model file names no subsystems; reactions are grouped by the subsystem or pathway that their identifiers have in BiGG, VMH, KEGG or MetaCyc, so a group may be only a fragment of its pathway.
The model names genes by KEGG entries, such as pbj:VN24_21995. These are probably homologs, not this organism's own genes.

1. acetyl-CoA:acetylhydrazine N-acetyltransferase, EC 2.3.1.5
   Acetylhydrazine + Acetyl-CoA -> Diacetylhydrazine + CoA  (cytosol)
   Genes: pbj:VN24_21995

2. acetyl-CoA: isoniazid N-acetyltransferase, EC 2.3.1.5
   Isoniazid + Acetyl-CoA -> N-Acetylisoniazid + CoA  (cytosol)
   Genes: pbj:VN24_21995

3. ATP:5-fluorodeoxyuridine 5'-phosphotransferase, EC 2.7.1.21
   Floxuridine + ATP <-> 5-Fluorodeoxyuridine monophosphate + ADP + H+  (cytosol)
   Genes: scar:DWB96_04080

4. 5'-deoxy-5-fluorocytidine aminohydrolase, EC 3.5.4.5
   5'-Deoxy-5-fluorocytidine + H2O + H+ <-> Doxifluridine + NH3  (cytosol)
   Genes: scar:DWB96_06470

5. ATP:5-fluorouridine 5'-phosphotransferase, EC 2.7.1.48
   5-Fluorouridine + ATP <-> 5-Fluorouridine monophosphate + ADP + H+  (cytosol)
   Genes: scar:DWB96_06280 or brr:C1N80_08300

6. 6-Methylthiopurine 5'-Monophosphate Ribonucleotide:Diphosphate Phospho-D-Ribosyltransferase, EC 2.4.2.8
   6-Methylmercaptopurine + PRPP <-> 6-Methylthioinosine-5'-monophosphate + PPi + H+  (cytosol)
   Genes: scar:DWB96_12105

7. 6-Thioinosine 5'-Monophosphate:Diphosphate Phospho-D-Ribosyltransferase, EC 2.4.2.8
   Mercaptopurine + PRPP <-> 6-Thioinosine 5'-monophosphate + PPi + H+  (cytosol)
   Genes: scar:DWB96_12105

8. 6-thioinosine 5'-monophosphate:NAD+ oxidoreductase, EC 1.1.1.205
   6-Thioinosine 5'-monophosphate + H2O + NAD <-> 6-Thioxanthine 5'-monophosphate + NADH + H+  (cytosol)
   Genes: mok:Metok_0839 or scar:DWB96_12510

9. 6-Thioxanthine 5'-Monophosphate:L-Glutamine Amido-Ligase (Amp-Forming), EC 6.3.5.2
   H2O + ATP + L-Glutamine + 6-Thioxanthine 5'-monophosphate <-> 6-Thioguanosine monophosphate + PPi + AMP + L-Glutamate + 3 H+  (cytosol)
   Genes: scar:DWB96_12505 or lsz:JCM16776_0247

10. 6-Thioguanosine Monophosphate:Diphosphate Phospho-D-Ribosyltransferase, EC 2.4.2.8
   Thioguanine + PRPP <-> PPi + H+ + 6-Thioguanosine monophosphate  (cytosol)
   Genes: scar:DWB96_12105